One subsystem of AGORA2 Paenisporosarcina sp HGH0030, a genome-scale metabolic model of Paenisporosarcina sp HGH0030, version 2.01: 12 reactions and 15 genes.
Reactions are grouped by the subsystem they have in other AGORA2 strains.

1. Acetyl Coenzyme A C-Acetyltransferase, EC 2.3.1.9
   2 Acetyl-CoA <=> Acetoacetyl-CoA + CoA  (cytoplasm)
   Genes: HMPREF1210_RS08715 or HMPREF1210_RS03740 or HMPREF1210_RS12445 or HMPREF1210_RS04725 or HMPREF1210_RS09265 or HMPREF1210_RS04725 or HMPREF1210_RS09265 or HMPREF1210_RS12445 or HMPREF1210_RS03740

2. anthranilate synthase, EC 4.1.3.27
   chorismate + L-glutamine => anthranilate + L-glutamate + H+ + Pyruvate  (cytoplasm)
   Genes: HMPREF1210_RS11010 and HMPREF1210_RS16965

3. anthranilate phosphoribosyltransferase, EC 2.4.2.18
   anthranilate + 5-Phospho-alpha-D-ribose 1-diphosphate => Diphosphate + N-(5-Phospho-D-ribosyl)anthranilate  (cytoplasm)
   Genes: HMPREF1210_RS11020

4. phosphoribosylanthranilate isomerase, EC 5.3.1.24
   N-(5-Phospho-D-ribosyl)anthranilate <=> 1-(2-Carboxyphenylamino)-1-deoxy-D-ribulose 5-phosphate  (cytoplasm)
   Genes: HMPREF1210_RS11030

5. indole-3-glycerol-phosphate synthase, EC 4.1.1.48
   1-(2-Carboxyphenylamino)-1-deoxy-D-ribulose 5-phosphate + H+ => C-(3-Indolyl)-glycerol 3-phosphate + CO2 + H2O  (cytoplasm)
   Genes: HMPREF1210_RS11025

6. tryptophan synthase (indoleglycerol phosphate), EC 4.2.1.20
   C-(3-Indolyl)-glycerol 3-phosphate + L-serine => Glyceraldehyde 3-phosphate + H2O + L-tryptophan  (cytoplasm)
   Genes: HMPREF1210_RS11040 and HMPREF1210_RS11035

7. (1S,2R)-1-C-(indol-3-yl)glycerol 3-phosphate, EC 4.2.1.20
   C-(3-Indolyl)-glycerol 3-phosphate <=> Glyceraldehyde 3-phosphate + Indole  (cytoplasm)
   Genes: HMPREF1210_RS11035 and HMPREF1210_RS11040

8. tryptophan synthase (indole), EC 4.2.1.122, 4.2.1.20
   Indole + L-serine => H2O + L-tryptophan  (cytoplasm)
   Genes: HMPREF1210_RS11040 and HMPREF1210_RS11035

9. L-Tryptophan:Oxygen 2, 3-Oxidoreductase (Decyclizing), EC 1.13.11.11, 1.13.11.52
   O2 + L-tryptophan => N-formyl-L-kynurenine  (cytoplasm)
   Genes: HMPREF1210_RS09105

10. N-Formyl-L-Kynurenine Amidohydrolase, EC 3.5.1.9
   N-formyl-L-kynurenine + H2O => L-kynurenine + Formate + H+  (cytoplasm)
   Genes: HMPREF1210_RS13140

11. anthranilate synthase 2, EC 4.1.3.27
   chorismate + Ammonium => anthranilate + H2O + H+ + Pyruvate  (cytoplasm)
   Genes: HMPREF1210_RS16965 and HMPREF1210_RS11010

12. 3-Hydroxy-L-Kynurenine Hydrolase, EC 3.7.1.3
   H2O + 3-hydroxy-L-kynurenine => 3-hydroxyanthranilate + L-alanine  (cytoplasm)
   Genes: HMPREF1210_RS13145

Subsystem: Tryptophan metabolism